Nucleotide metabolism in Homo sapiens
Subsystem of model_modified (SysBioChalmers/EnzymeConstrained_humanModels), a genome-scale metabolic model of Homo sapiens. It holds 109 reactions and 143 genes.

reaction | equation | compartment | EC | gene rule | PMID
HMR_3965 | dUDP + H2O -> dUMP + H+ + Pi | cytosol | 3.6.1.23 | DUT | -
HMR_3968 | ADP + dUDP <-> ATP + dUMP | cytosol | 2.7.4.9 | DTYMK | -
Nucleoside-Triphosphate Diphosphatase | ATP + H2O -> AMP + H+ + PPi | mitochondria | 3.6.1.19 | ITPA | -
HMR_3967 | CDP + GDP <-> CMP + GTP | cytosol | 2.7.4.14 | CMPK1 | -
HMR_3999 | ADP + H2O -> AMP + H+ + Pi | extracellular | 3.6.1.5 | ENTPD1 or ENTPD3 | 11278936
HMR_4024 | ADP + CDP <-> ATP + CMP | cytosol | 2.7.4.14, 2.7.4.25 | CMPK1 | 10462544, 11912132, 132087, 7581800, 8867780
HMR_4026 | ADP + CDP <-> ATP + CMP | mitochondria | 2.7.4.14 | CMPK2 | 10462544, 11912132, 132087, 7581800, 8867780
HMR_4054 | ATP + thymidine -> ADP + dTMP + H+ | cytosol | 2.7.1.21 | TK1 | 1063125, 14519855, 3457791
HMR_4061 | H2O + UTP -> H+ + Pi + UDP | extracellular | 3.6.1.39, 3.6.1.5 | ENTPD1 or ENTPD3 | 15652174, 16752921, 17095758
HMR_4083 | adenosine + ATP -> ADP + AMP + H+ | mitochondria | - | ADK or DCK | -
HMR_4136 | GTP + H2O -> GDP + H+ + Pi | extracellular | 3.6.5.1, 3.6.5.2, 3.6.5.3, 3.6.5.4, 3.6.5.5, 3.6.5.6 | DNM2 or DNM1L or EEF1A2 or DNM1 or ENTPD1 or EFL1 or EEF1A1 or GFM2 or EEF2 or ENTPD3 or GFM1 or CANT1 or TUFM or ENTPD5 or ENTPD4 or ENTPD6 or DNM3 | 15652174, 16752921, 17095758
HMR_4180 | ATP + cytidine -> ADP + CMP + H+ | cytosol | 2.7.1.48 | UCK1 or UCK2 or UCKL1 | 132087, 64250
HMR_4185 | ATP + H+ + sulfate -> adenylyl sulfate + PPi | cytosol | 2.7.7.4 | PAPSS1 or PAPSS2 | 10679223
HMR_4186 | adenylyl sulfate + ATP -> ADP + H+ + PAPS | cytosol | 2.7.1.25 | PAPSS1 or PAPSS2 | 10679223, 11931637
HMR_4342 | H2O + IDP -> H+ + IMP + Pi | extracellular | 3.6.1.5, 3.6.1.6 | ENTPD1 or ENTPD3 or CANT1 or ENTPD5 or ENTPD4 or ENTPD6 | 15652174, 16752921, 17095758
HMR_4483 | ATP + thymidine -> ADP + dTMP + H+ | mitochondria | 2.7.1.21 | TK2 | 1063125, 14519855, 3457791
HMR_4516 | dCDP + H2O -> dCMP + H+ + Pi | cytosol | 3.6.1.12 | DCTPP1 | 6121703
HMR_4507 | dCMP + H2O -> dUMP + NH3 | cytosol | 3.5.4.12 | DCTD | 8448179
HMR_8450 | dCDP + dGDP <-> dCMP + dGTP | cytosol | 2.7.4.14 | CMPK1 | -
HMR_8452 | 2 dCDP <-> dCMP + dCTP | cytosol | 2.7.4.14 | CMPK1 | -
HMR_8454 | dADP + dCDP <-> dATP + dCMP | cytosol | 2.7.4.14 | CMPK1 | -
HMR_7160 | 0.3 dATP + 0.2 dCTP + 0.2 dGTP + 0.3 dTTP -> DNA + PPi | cytosol | 2.7.7.7 | (POLE4 and POLE3) or (POLD1 and POLD3 and POLD2 and POLD4) or (POLA2 and POLA1) or (POLA2 and POLD1 and POLD3 and POLE2 and POLA1 and POLD2 and POLE4 and POLE3 and POLD4 and POLE) or REV3L or POLQ or POLB or POLI or RFC5 or TENT4A or POLK or POLM or MYBBP1A or POLG or POLL or POLH or POLG2 | -
HMR_7163 | DNA + H2O -> 0.3 dAMP + 0.2 dCMP + 0.2 dGMP + 0.3 dTMP | cytosol | 3.1.11.2 | (RAD1 and RAD9A) or ENSG00000164053 or TREX1 | -
HMR_8456 | dCDP + UDP <-> dCMP + UTP | cytosol | 2.7.4.14 | CMPK1 | -
HMR_8463 | CDP + dCDP <-> CTP + dCMP | cytosol | 2.7.4.14 | CMPK1 | -
HMR_7161 | 0.18 ATP + 0.3 CTP + 0.34 GTP + 0.18 UTP -> PPi + RNA | cytosol | 2.7.7.6, 2.7.7.19, 2.7.7.52 | (POLR3G or POLR3GL) and (PAPOLA or PAPOLG or TENT2) and (TUT7 or TUT4 or TUT1) and (ENSG00000181222 or ENSG00000284832) and (POLR3E or ENSG00000284282) and (POLR1H or ENSG00000206502 or ENSG00000224859 or ENSG00000233795 or ENSG00000235176 or ENSG00000235443 or ENSG00000236808 or ENSG00000236949) and POLR2J and POLR3B and POLR2B and POLR1A and POLR2E and POLRMT and POLR2F and POLR3H and POLR2C and POLR2I and MTPAP and POLR1B and POLR3F and POLR1E and POLR2D and POLR2K and POLR3A and POLR3K and POLR2H and POLR2G and POLR3D and POLR1C and POLR2L and POLR3C and ENSG00000186184 | -
HMR_7164 | H2O + RNA -> 0.18 AMP + 0.3 CMP + 0.34 GMP + 0.18 UMP | cytosol | 3.1.11.2 | (RAD1 and RAD9A) or ENSG00000164053 or TREX1 | -
HMR_7863 | CDP + UDP <-> CTP + UMP | cytosol | 2.7.4.14 | CMPK1 | -
HMR_8465 | 2 CDP <-> CMP + CTP | cytosol | 2.7.4.14 | CMPK1 | -
HMR_7865 | 2 UDP <-> UMP + UTP | cytosol | 2.7.4.14 | CMPK1 | -
HMR_7867 | GDP + UDP <-> GTP + UMP | cytosol | 2.7.4.14 | CMPK1 | -
HMR_7869 | dADP + UDP <-> dATP + UMP | cytosol | 2.7.4.14 | CMPK1 | -
HMR_8469 | CDP + dADP <-> CMP + dATP | cytosol | 2.7.4.14 | CMPK1 | -
HMR_7871 | dCDP + UDP <-> dCTP + UMP | cytosol | 2.7.4.14 | CMPK1 | -
HMR_8471 | CDP + dCDP <-> CMP + dCTP | cytosol | 2.7.4.14 | CMPK1 | -
HMR_7873 | dGDP + UDP <-> dGTP + UMP | cytosol | 2.7.4.14 | CMPK1 | -
HMR_8448 | CDP + dGDP <-> CMP + dGTP | cytosol | 2.7.4.14 | CMPK1 | -
HMR_8467 | CDP + UDP <-> CMP + UTP | cytosol | 2.7.4.14 | CMPK1 | -
HMR_4601 | ATP + deoxyguanosine -> ADP + dGMP + H+ | mitochondria | 2.7.1.113 | DGUOK | 15748706
HMR_4633 | ATP + deoxyadenosine -> ADP + dAMP + H+ | cytosol | 2.7.1.76 | ADA | 11812127, 202960
HMR_4680 | 2-deoxy-D-ribose-1-phosphate + uracil <-> deoxyuridine + Pi | cytosol | 2.4.2.3 | UPP1 | 14038100, 14156740, 6198074, 7838140
HMR_4641 | ATP + deoxyuridine -> ADP + dUMP + H+ | cytosol | 2.7.1.21 | TK1 | 1063125, 16630572, 3457791
HMR_4806 | 10-formyl-THF + GAR -> H+ + N-formyl-GAR + THF | cytosol | 2.1.2.2 | GART | 11381136, 4084560, 9265631
HMR_7162 | 0.18 ADP + 0.3 CDP + 0.34 GDP + 0.18 UDP -> Pi + RNA | cytosol | 2.7.7.8 | (POLR3G or POLR3GL) and (PAPOLA or PAPOLG or TENT2) and (TUT7 or TUT4 or TUT1) and (ENSG00000181222 or ENSG00000284832) and (POLR3E or ENSG00000284282) and (POLR1H or ENSG00000206502 or ENSG00000224859 or ENSG00000233795 or ENSG00000235176 or ENSG00000235443 or ENSG00000236808 or ENSG00000236949) and POLR2J and POLR3B and POLR2B and POLR1A and POLR2E and POLRMT and POLR2F and POLR3H and POLR2C and POLR2I and MTPAP and POLR1B and POLR3F and POLR1E and POLR2D and POLR2K and POLR3A and POLR3K and POLR2H and POLR2G and POLR3D and POLR1C and POLR2L and POLR3C and ENSG00000186184 | -
HMR_7713 | AMP + H2O -> adenosine + Pi | lysosome | 3.1.3.5 | NT5C2 or NT5C3A or NT5C or NT5E or NT5C3B or NT5M | -
HMR_7716 | H2O + UMP -> Pi + uridine | lysosome | 3.1.3.5 | NT5C2 or NT5C3A or NT5C or NT5E or NT5C3B or NT5M | -
HMR_7721 | CMP + H2O -> cytidine + Pi | lysosome | 3.1.3.5 | NT5C2 or NT5C3A or NT5C or NT5E or NT5C3B or NT5M | -
HMR_7725 | dTMP + H2O -> Pi + thymidine | lysosome | 3.1.3.- | NT5C2 or NT5C3A or NT5C or NT5E or NT5C3B or NT5M | -
HMR_7728 | GMP + H2O -> guanosine + Pi | lysosome | 3.1.3.5 | NT5C2 or NT5C3A or NT5C or NT5E or NT5C3B or NT5M | -
HMR_7801 | ADP + GDP <-> AMP + GTP | mitochondria | 2.7.4.10 | AK3 | -
HMR_7866 | 2 UDP <-> UMP + UTP | nucleus | 2.7.4.14 | CMPK1 | -
HMR_7864 | CDP + UDP <-> CTP + UMP | nucleus | 2.7.4.14 | CMPK1 | -
HMR_7885 | ADP + CTP <-> ATP + CDP | nucleus | 2.7.4.6 | NME1-NME2 or NME1 or NME2 | -
HMR_8449 | CDP + dGDP <-> CMP + dGTP | nucleus | 2.7.4.14 | CMPK1 | -
HMR_7874 | dGDP + UDP <-> dGTP + UMP | nucleus | 2.7.4.14 | CMPK1 | -
HMR_7888 | ADP + dGTP <-> ATP + dGDP | nucleus | 2.7.4.6 | NME1-NME2 or NME1 or NME2 | -
HMR_8451 | dCDP + dGDP <-> dCMP + dGTP | nucleus | 2.7.4.14 | CMPK1 | -
HMR_8453 | 2 dCDP <-> dCMP + dCTP | nucleus | 2.7.4.14 | CMPK1 | -
HMR_8455 | dADP + dCDP <-> dATP + dCMP | nucleus | 2.7.4.14 | CMPK1 | -
HMR_7870 | dADP + UDP <-> dATP + UMP | nucleus | 2.7.4.14 | CMPK1 | -
HMR_7892 | ADP + dATP <-> ATP + dADP | nucleus | 2.7.4.6 | NME1-NME2 or NME1 or NME2 | -
HMR_8470 | CDP + dADP <-> CMP + dATP | nucleus | 2.7.4.14 | CMPK1 | -
HMR_7868 | GDP + UDP <-> GTP + UMP | nucleus | 2.7.4.14 | CMPK1 | -
HMR_7872 | dCDP + UDP <-> dCTP + UMP | nucleus | 2.7.4.14 | CMPK1 | -
HMR_7891 | ADP + dCTP <-> ATP + dCDP | nucleus | 2.7.4.6 | NME1-NME2 or NME1 or NME2 | -
HMR_8457 | dCDP + UDP <-> dCMP + UTP | nucleus | 2.7.4.14 | CMPK1 | -
HMR_8459 | ADP + dCDP <-> ATP + dCMP | nucleus | 2.7.4.14 | CMPK1 | -
HMR_8460 | CDP + dCDP <-> CTP + dCMP | nucleus | 2.7.4.14 | CMPK1 | -
HMR_8466 | 2 CDP <-> CMP + CTP | nucleus | 2.7.4.14 | CMPK1 | -
HMR_8462 | dCDP + GDP <-> dCMP + GTP | nucleus | 2.7.4.14 | CMPK1 | -
HMR_8478 | ADP + dCMP + H+ <-> ATP + deoxycytidine | nucleus | 2.7.1.74 | DCK | -
HMR_8479 | dCMP + H+ + UDP <-> deoxycytidine + UTP | nucleus | 2.7.1.74 | DCK | -
HMR_7884 | ADP + UTP <-> ATP + UDP | nucleus | 2.7.4.6 | NME1-NME2 or NME1 or NME2 | -
HMR_8468 | CDP + UDP <-> CMP + UTP | nucleus | 2.7.4.14 | CMPK1 | -
HMR_8472 | CDP + dCDP <-> CMP + dCTP | nucleus | 2.7.4.14 | CMPK1 | -
HMR_7876 | ADP + UDP <-> ATP + UMP | nucleus | 2.7.4.14 | CMPK1 | -
HMR_8458 | ADP + CDP <-> ATP + CMP | nucleus | 2.7.4.14 | CMPK1 | -
HMR_8464 | CDP + GDP <-> CMP + GTP | nucleus | 2.7.4.14 | CMPK1 | -
HMR_7875 | ADP + UDP <-> ATP + UMP | mitochondria | 2.7.4.14 | CMPK2 | -
HMR_7717 | H2O + UMP -> Pi + uridine | mitochondria | - | NT5C2 or NT5C3A or NT5C or NT5E or NT5C3B or NT5M | -
HMR_7878 | ADP + dITP <-> ATP + dIDP | cytosol | 2.7.4.6 | NME1-NME2 or NME3 or NME4 or NME7 or NME6 or NME1 or NME2 | -
HMR_7879 | dITP + H2O -> dIMP + H+ + PPi | cytosol | 3.6.1.19 | ITPA | -
HMR_7880 | dIMP + H2O -> deoxyinosine + Pi | cytosol | 3.1.3.- | NT5C | -
HMR_7881 | ADP + dITP <-> ATP + dIDP | nucleus | 2.7.4.6 | NME1-NME2 or NME1 or NME2 | -
HMR_7882 | ADP + GTP <-> ATP + GDP | nucleus | 2.7.4.6 | NME1-NME2 or NME1 or NME2 | -
HMR_7883 | ADP + UTP <-> ATP + UDP | mitochondria | 2.7.4.6 | NME1-NME2 or NME3 or NME4 or NME7 or AK9 or NME6 or NME1 or NME2 | -
HMR_7886 | ADP + dTTP <-> ATP + dTDP | mitochondria | 2.7.4.6 | NME1-NME2 or NME3 or NME4 or NME7 or AK9 or NME6 or NME1 or NME2 | -
HMR_7887 | ADP + dTTP <-> ATP + dTDP | nucleus | 2.7.4.6 | NME1-NME2 or NME1 or NME2 | -
HMR_7889 | ADP + dUTP <-> ATP + dUDP | nucleus | 2.7.4.6 | NME1-NME2 or NME1 or NME2 | -
HMR_7890 | ADP + dCTP <-> ATP + dCDP | mitochondria | 2.7.4.6 | NME1-NME2 or NME3 or NME4 or NME7 or AK9 or NME6 or NME1 or NME2 | -
HMR_7893 | ADP + ITP <-> ATP + IDP | nucleus | 2.7.4.6 | NME1-NME2 or NME1 or NME2 | -
HMR_8083 | cGMP + H2O -> GMP + H+ | nucleus | 3.1.4.35 | PDE4A or PDE8A or PDE4D or IL18BP or PDE5A or PDE6D or PDE9A or PDE7B or PDE4B or PDE6G or PDE2A or PDE7A | -
HMR_8085 | cGMP + H2O -> GMP + H+ | Golgi apparatus | 3.1.4.17 | PDE4A or PDE8A or PDE4D or IL18BP or PDE5A or PDE6D or PDE9A or PDE7B or PDE4B or PDE6G or PDE2A or PDE7A | -
HMR_8087 | cAMP + H2O -> AMP + H+ | Golgi apparatus | 3.1.4.17 | PDE4A or PDE8A or PDE4D or IL18BP or PDE5A or PDE6D or PDE9A or PDE7B or PDE4B or PDE6G or PDE2A or PDE7A | -
HMR_8443 | ADP-glucose + H2O -> AMP + glucose-1-phosphate + 2 H+ | cytosol | 3.6.1.13 | NUDT5 or ADPRM or NUDT9 | -
HMR_8444 | ADP-mannose + H2O -> AMP + 2 H+ + mannose-1-phosphate | cytosol | 3.6.1.13 | NUDT5 or ADPRM or NUDT9 | -
HMR_8473 | deoxyadenosine + H2O -> deoxyinosine + NH3 | extracellular | 3.5.4.4 | ADA | -
HMR_8474 | ATP + 2 H2O -> AMP + 2 H+ + 2 Pi | extracellular | 3.6.1.5, 3.6.1.6, 3.6.1.42 | ENTPD1 or ENTPD3 or CANT1 or ENTPD5 or ENTPD4 or ENTPD6 | -
HMR_8477 | ADP + dCMP + H+ <-> ATP + deoxycytidine | mitochondria | - | DCK | -
HMR_8482 | H+ + NADPH + oxidized thioredoxin -> NADP+ + thioredoxin | mitochondria | 1.8.1.9 | TXNRD2 or TXNRD3 or TXNRD1 | -
HMR_8483 | dUTP + H2O -> dUMP + H+ + PPi | nucleus | 3.6.1.23 | DUT | -
HMR_8485 | H2O + UDP -> H+ + Pi + UMP | Golgi apparatus | 3.6.1.6 | CANT1 or ENTPD4 or ENTPD6 | -
HMR_8486 | adenosine + Pi <-> adenine + ribose-1-phosphate | cytosol | 2.4.2.1 | PNP | -
HMR_8487 | H2O + UMP -> Pi + uridine | extracellular | 3.1.3.5 | NT5C3A or NT5E | -
HMR_8488 | H2O + XTP -> H+ + PPi + xanthosine-5-phosphate | cytosol | 3.6.1.19 | ITPA | -
HMR_8489 | H2O + ITP -> H+ + IMP + PPi | cytosol | 3.6.1.19 | ITPA | -
HMR_4640 | ATP + dUMP -> ADP + dUDP | mitochondria | 2.7.4.4, 2.7.4.9 | DTYMK | 13363863
HMR_6625 | ATP + deoxyuridine -> ADP + dUMP + H+ | mitochondria | 2.7.1.21 | TK2 | -
HMR_6626 | dUMP + H2O -> deoxyuridine + Pi | mitochondria | 3.1.3.- | NT5C or NT5M | -